Fatty Acid Degradation in Limosilactobacillus reuteri
Subsystem of Lactobacillus reuteri strain KLR2003 (Tjmoutinho/Lactobacillus), a genome-scale metabolic model of Limosilactobacillus reuteri. It holds 3 reactions and 5 genes.
The model file names no subsystems; reactions are grouped by the subsystem or pathway that their identifiers have in BiGG, VMH, KEGG or MetaCyc, so a group may be only a fragment of its pathway.

1. (S)-3-Hydroxybutanoyl-CoA:NAD+ oxidoreductase, EC 1.1.1.211, 1.1.1.35
   NAD + (S)-3-Hydroxybutyryl-CoA <-> NADH + H+ + Acetoacetyl-CoA  (cytosol)
   Genes: 1598_._297_._peg_._1359 or 1598_._297_._peg_._1359

2. Acetyl-CoA:acetyl-CoA C-acetyltransferase, EC 2.3.1.9
   2 Acetyl-CoA <-> CoA + Acetoacetyl-CoA  (cytosol)
   Genes: 1598_._297_._peg_._955 or 1598_._297_._peg_._955

3. primary_alcohol:NAD+ oxidoreductase, EC 1.1.1.1, 1.1.1.71
   NAD + 1-Alcohol <-> NADH + H+ + RCHO  (cytosol)
   Genes: 1598_._297_._peg_._1037 or 1598_._297_._peg_._729 or 1598_._297_._peg_._914